One subsystem of KBase model GCF_000012485.1, a genome-scale metabolic model of Pelodictyon luteolum DSM 273: 7 reactions and 7 genes.
The model file names no subsystems; reactions are grouped by the subsystem or pathway that their identifiers have in BiGG, VMH, KEGG or MetaCyc, so a group may be only a fragment of its pathway.

reaction | equation | compartment | EC | gene rule | PMID
(S)-methylmalonyl-CoA carboxy-lyase (propanoyl-CoA-forming) | H+ + D-methylmalonyl-CoA => CO2 + Propionyl-CoA | cytosol | 4.1.1.41, 4.1.1.94, 7.2.4.3 | PLUT_RS07430 or PLUT_RS07415 | -
propanoyl-CoA:phosphate propanoyltransferase | Phosphate + Propionyl-CoA <=> CoA + Propionyl phosphate | cytosol | 2.3.1.-, 2.3.1.222, 2.3.1.8 | PLUT_RS05600 | -
ATP:propanoate phosphotransferase | ATP + Propionate <=> ADP + Propionyl phosphate | cytosol | 2.7.2.1, 2.7.2.15 | PLUT_RS07885 | -
Propanoate:CoA ligase (ADP-forming) | ATP + CoA + Propionate <=> ADP + Phosphate + Propionyl-CoA | cytosol | 6.2.1.13 | PLUT_RS06690 and PLUT_RS08465 | -
glycerone-phosphate phosphate-lyase (methylglyoxal-forming) | Glycerone-phosphate => Phosphate + 2-Oxopropanal | cytosol | 4.2.3.3 | PLUT_RS05225 | -
ATP:propanoate adenylyltransferase | PPi + Propionyladenylate => ATP + Propionate | cytosol | 6.2.1.1, 6.2.1.17 | PLUT_RS06690 and PLUT_RS08465 | -
Propionyladenylate:CoA propionyltransferase | CoA + Propionyladenylate => AMP + H+ + Propionyl-CoA | cytosol | 6.2.1.1, 6.2.1.17 | PLUT_RS06690 and PLUT_RS08465 | -

Subsystem: Propanoate metabolism